Mergem of  translated to metanetx (mergem v1.1.0) (natJimenez/eukaryo_methods): phosphatidylcholine acyl editing
Organism: an organism or community that the file does not name
4 reactions and 60 genes.

reaction | equation | compartment | EC | gene rule | PMID
Long-chain-fatty-acid--CoA ligase | a long-chain fatty acid + CoA + ATP → a long-chain acyl-CoA + diphosphate + AMP | cytosol | - | gp_EGV__NINE____SEVEN____FOUR____SEVEN____NINE______FOUR____SIX______ONE__ or gp_EGW__ONE____THREE____ZERO____FIVE____EIGHT______FOUR____SIX______ONE__ or gp_EGV__NINE____SEVEN____FOUR____SEVEN____SEVEN______FOUR____SIX______ONE__ or gp_EGW__ZERO____ZERO____ONE____EIGHT____ZERO______FOUR____SIX______ONE__ or gp_EGV__NINE____EIGHT____ONE____THREE____FIVE______FOUR____SIX______ONE__ or gp_EGW__ZERO____SIX____SEVEN____SIX____FOUR______FOUR____SIX______ONE__ or gp_EGW__ONE____THREE____EIGHT____ZERO____FIVE______FOUR____SIX______ONE__ or gp_EGW__ZERO____FOUR____NINE____NINE____SIX______FOUR____SIX______ONE__ or gp_EGW__ZERO____THREE____SEVEN____FOUR____NINE______FOUR____SIX______ONE__ or gp_EGW__ZERO____NINE____SEVEN____NINE____TWO______FOUR____SIX______ONE__ or gp_EGW__ZERO____NINE____SEVEN____NINE____ONE______FOUR____SIX______ONE__ or gp_EGV__NINE____FOUR____EIGHT____FIVE____ZERO______FOUR____SIX______ONE__ or gp_EGV__NINE____TWO____ZERO____SEVEN____FIVE______FOUR____SIX______ONE__ or gp_EGW__ZERO____FOUR____EIGHT____TWO____EIGHT______FOUR____SIX______ONE__ or gp_EGV__NINE____THREE____SEVEN____THREE____SEVEN______FOUR____SIX______ONE__ | -
1-acylglycerophosphocholine O-acyltransferase | an acyl-CoA + a 1-acyl-sn-glycero-3-phosphocholine ⇌ a phosphatidylcholine + CoA | cytosol | - | gp_EGV__NINE____EIGHT____FIVE____FIVE____SIX______FOUR____SIX______ONE__ or gp_EGW__ONE____ONE____THREE____SEVEN____THREE______FOUR____SIX______ONE__ or gp_EGW__ZERO____SEVEN____NINE____FIVE____EIGHT______FOUR____SIX______ONE__ or gp_EGV__NINE____TWO____ZERO____ONE____SIX______FOUR____SIX______ONE__ or gp_EGW__ONE____TWO____NINE____ZERO____FOUR______FOUR____SIX______ONE__ or gp_EGV__NINE____THREE____ONE____SIX____FIVE______FOUR____SIX______ONE__ | -
phospholipase A1 | H2O + a phosphatidylcholine → a 2-acyl-sn-glycero-3-phosphocholine + a fatty acid + H+ | cytosol | - | gp_EGW__ONE____THREE____TWO____THREE____NINE______FOUR____SIX______ONE__ or gp_EGV__NINE____NINE____FIVE____FIVE____THREE______FOUR____SIX______ONE__ or gp_EGV__NINE____NINE____EIGHT____NINE____SEVEN______FOUR____SIX______ONE__ or gp_EGW__ZERO____ONE____TWO____TWO____ZERO______FOUR____SIX______ONE__ or gp_EGW__ZERO____FIVE____EIGHT____SEVEN____TWO______FOUR____SIX______ONE__ or gp_EGV__NINE____SEVEN____TWO____FOUR____EIGHT______FOUR____SIX______ONE__ or gp_EGV__NINE____SEVEN____TWO____FIVE____ZERO______FOUR____SIX______ONE__ | -
phospholipase A2 | a phosphatidylcholine + H2O → a 1-acyl-sn-glycero-3-phosphocholine + a fatty acid + H+ | cytosol | - | gp_EGW__ZERO____FIVE____THREE____ONE____FIVE______FOUR____SIX______ONE__ or gp_EGV__NINE____SIX____EIGHT____FIVE____FIVE______FOUR____SIX______ONE__ or gp_EGW__ZERO____FIVE____NINE____EIGHT____SEVEN______FOUR____SIX______ONE__ or gp_EGW__ZERO____SEVEN____ONE____ONE____SIX______FOUR____SIX______ONE__ or gp_EGW__ZERO____FIVE____THREE____ONE____ONE______FOUR____SIX______ONE__ or gp_EGV__NINE____THREE____SIX____SEVEN____NINE______FOUR____SIX______ONE__ or gp_EGW__ZERO____FIVE____THREE____ONE____TWO______FOUR____SIX______ONE__ or gp_EGW__ZERO____FIVE____THREE____ONE____THREE______FOUR____SIX______ONE__ or gp_EGW__ZERO____ONE____ONE____EIGHT____TWO______FOUR____SIX______ONE__ or gp_EGV__NINE____SEVEN____TWO____FOUR____SIX______FOUR____SIX______ONE__ or gp_EGW__ONE____ZERO____ZERO____NINE____SIX______FOUR____SIX______ONE__ or gp_EGW__ONE____ZERO____ONE____ZERO____TWO______FOUR____SIX______ONE__ or gp_EGW__ZERO____FIVE____THREE____ONE____SIX______FOUR____SIX______ONE__ or gp_EGV__NINE____SIX____EIGHT____FIVE____SEVEN______FOUR____SIX______ONE__ or gp_EGV__NINE____EIGHT____THREE____THREE____TWO______FOUR____SIX______ONE__ or gp_EGV__NINE____SIX____EIGHT____FIVE____TWO______FOUR____SIX______ONE__ or gp_EGW__ZERO____FIVE____THREE____ONE____ZERO______FOUR____SIX______ONE__ or gp_EGW__ONE____ZERO____FOUR____FIVE____TWO______FOUR____SIX______ONE__ or gp_EGW__ONE____FOUR____TWO____THREE____SEVEN______FOUR____SIX______ONE__ or gp_EGV__NINE____SIX____EIGHT____FIVE____SIX______FOUR____SIX______ONE__ or gp_EGW__ONE____FIVE____TWO____SIX____SEVEN______FOUR____SIX______ONE__ or gp_EGV__NINE____SEVEN____TWO____FIVE____THREE______FOUR____SIX______ONE__ or gp_EGW__ONE____FOUR____SEVEN____SEVEN____TWO______FOUR____SIX______ONE__ or gp_EGV__NINE____NINE____FIVE____FIVE____THREE______FOUR____SIX______ONE__ or gp_EGW__ZERO____FIVE____THREE____ONE____FOUR______FOUR____SIX______ONE__ or gp_EGW__ZERO____ONE____TWO____TWO____ZERO______FOUR____SIX______ONE__ or gp_EGW__ZERO____FIVE____SIX____NINE____THREE______FOUR____SIX______ONE__ or gp_EGW__ONE____FOUR____THREE____NINE____EIGHT______FOUR____SIX______ONE__ or gp_EGW__ONE____ZERO____THREE____ZERO____FIVE______FOUR____SIX______ONE__ or gp_EGW__ONE____FOUR____TWO____ONE____FIVE______FOUR____SIX______ONE__ or gp_EGV__NINE____SEVEN____TWO____FOUR____SEVEN______FOUR____SIX______ONE__ or gp_EGV__NINE____SIX____EIGHT____FIVE____THREE______FOUR____SIX______ONE__ or gp_EGV__NINE____SEVEN____TWO____FOUR____EIGHT______FOUR____SIX______ONE__ or gp_EGV__NINE____SIX____EIGHT____FIVE____EIGHT______FOUR____SIX______ONE__ or gp_EGV__NINE____SEVEN____TWO____FIVE____ZERO______FOUR____SIX______ONE__ or gp_EGV__NINE____SIX____THREE____FOUR____SEVEN______FOUR____SIX______ONE__ | -